Metabolic pathways - Acidaminococcus timonensis
KEGG pathway atio01100
Organism: Acidaminococcus timonensis (Prokaryotes > Bacteria > other Bacillota > Acidaminococcus)
Projected from a reference pathway through KEGG orthologs, so not all of it need apply to this organism.
Only part of this genome's gene assignments is listed here.
Class: Pathway map

PreQ1 biosynthesis, GTP => 7-Aminomethyl-7-deazaguanine (module M00988, complete in this genome):
1. GTP <=> Formamidopyrimidine nucleoside triphosphate. GTP + H2O <=> Formamidopyrimidine nucleoside triphosphate (R00428, EC 3.5.4.16). Catalysed by GTP cyclohydrolase IB: folE2 (ACFWTX_10580).
2. Formamidopyrimidine nucleoside triphosphate <=> 2,5-Diaminopyrimidine nucleoside triphosphate. Formamidopyrimidine nucleoside triphosphate + H2O <=> 2,5-Diaminopyrimidine nucleoside triphosphate + Formate (R05046, EC 3.5.4.16). Catalysed by GTP cyclohydrolase IB: folE2.
3. 2,5-Diaminopyrimidine nucleoside triphosphate <=> 2,5-Diamino-6-(5'-triphosphoryl-3',4'-trihydroxy-2'-oxopentyl)-amino-4-oxopyrimidine (R05048, EC 3.5.4.16). Catalysed by GTP cyclohydrolase IB: folE2.
4. 2,5-Diamino-6-(5'-triphosphoryl-3',4'-trihydroxy-2'-oxopentyl)-amino-4-oxopyrimidine <=> 7,8-Dihydroneopterin 3'-triphosphate. 7,8-Dihydroneopterin 3'-triphosphate + H2O <=> 2,5-Diamino-6-(5'-triphosphoryl-3',4'-trihydroxy-2'-oxopentyl)-amino-4-oxopyrimidine (R04639, EC 3.5.4.16). Catalysed by GTP cyclohydrolase IB: folE2.
5. 7,8-Dihydroneopterin 3'-triphosphate <=> 6-Carboxy-5,6,7,8-tetrahydropterin. 7,8-Dihydroneopterin 3'-triphosphate + H2O <=> 6-Carboxy-5,6,7,8-tetrahydropterin + Acetaldehyde + Triphosphate (R09959, EC 4.1.2.50). Catalysed by 6-pyruvoyltetrahydropterin/6-carboxytetrahydropterin synthase: queD (ACFWTX_03855), queD (ACFWTX_10575).
6. 6-Carboxy-5,6,7,8-tetrahydropterin <=> 7-Carboxy-7-carbaguanine. Reaction R10002.
7. 7-Carboxy-7-carbaguanine <=> 7-Cyano-7-carbaguanine. 2 ATP + Ammonia + 7-Carboxy-7-carbaguanine <=> 2 AMP + 2 Diphosphate + 7-Cyano-7-carbaguanine (R09978, EC 6.3.4.20). Catalysed by 7-cyano-7-deazaguanine synthase: queC (ACFWTX_03860).
8. 7-Cyano-7-carbaguanine <=> 7-Aminomethyl-7-carbaguanine. Reaction R07605.

Lysine biosynthesis, DAP aminotransferase pathway, aspartate => lysine (module M00527, complete in this genome):
1. L-Aspartate <=> 4-Phospho-L-aspartate. ATP + L-Aspartate <=> ADP + 4-Phospho-L-aspartate (R00480, EC 2.7.2.4). Catalysed by aspartate kinase: dapG (ACFWTX_00595).
2. 4-Phospho-L-aspartate <=> L-Aspartate 4-semialdehyde. L-Aspartate 4-semialdehyde + Orthophosphate + NADP+ <=> 4-Phospho-L-aspartate + NADPH + H+ (R02291, EC 1.2.1.11). Catalysed by aspartate-semialdehyde dehydrogenase: asd (ACFWTX_00600).
3. L-Aspartate 4-semialdehyde <=> (2S,4S)-4-Hydroxy-2,3,4,5-tetrahydrodipicolinate. Reaction R10147.
4. (2S,4S)-4-Hydroxy-2,3,4,5-tetrahydrodipicolinate <=> 2,3,4,5-Tetrahydrodipicolinate. 2,3,4,5-Tetrahydrodipicolinate + NAD+ + H2O <=> (2S,4S)-4-Hydroxy-2,3,4,5-tetrahydrodipicolinate + NADH + H+ (R04198, EC 1.17.1.8). Catalysed by 4-hydroxy-tetrahydrodipicolinate reductase: dapB (ACFWTX_00605). Alternatively: 2,3,4,5-Tetrahydrodipicolinate + NADP+ + H2O <=> (2S,4S)-4-Hydroxy-2,3,4,5-tetrahydrodipicolinate + NADPH + H+ (R04199, EC 1.17.1.8). Catalysed by 4-hydroxy-tetrahydrodipicolinate reductase: dapB.
5. 2,3,4,5-Tetrahydrodipicolinate <=> LL-2,6-Diaminoheptanedioate. Reaction R07613.
6. LL-2,6-Diaminoheptanedioate <=> meso-2,6-Diaminoheptanedioate (R02735, EC 5.1.1.7). Catalysed by diaminopimelate epimerase: dapF (ACFWTX_07495).
7. meso-2,6-Diaminoheptanedioate <=> L-Lysine. Reaction R00451.

UDP-MurNAc biosynthesis, Fru-6P => UDP-MurNAc (module M00995, complete in this genome):
1. D-Fructose 6-phosphate <=> D-Glucosamine 6-phosphate. L-Glutamine + D-Fructose 6-phosphate <=> L-Glutamate + D-Glucosamine 6-phosphate (R00768, EC 2.6.1.16). Catalysed by glutamine---fructose-6-phosphate transaminase (isomerizing): glmS (ACFWTX_10360).
2. D-Glucosamine 6-phosphate <=> alpha-D-Glucosamine 1-phosphate. Reaction R02060.
3. alpha-D-Glucosamine 1-phosphate <=> N-Acetyl-alpha-D-glucosamine 1-phosphate. Acetyl-CoA + alpha-D-Glucosamine 1-phosphate <=> CoA + N-Acetyl-alpha-D-glucosamine 1-phosphate (R05332, EC 2.3.1.157). Catalysed by bifunctional UDP-N-acetylglucosamine pyrophosphorylase / glucosamine-1-phosphate N-acetyltransferase: glmU (ACFWTX_02650).
4. N-Acetyl-alpha-D-glucosamine 1-phosphate <=> UDP-N-acetyl-alpha-D-glucosamine. UTP + N-Acetyl-alpha-D-glucosamine 1-phosphate <=> Diphosphate + UDP-N-acetyl-alpha-D-glucosamine (R00416, EC 2.7.7.23). Catalysed by bifunctional UDP-N-acetylglucosamine pyrophosphorylase / glucosamine-1-phosphate N-acetyltransferase: glmU.
5. UDP-N-acetyl-alpha-D-glucosamine <=> UDP-N-acetyl-3-(1-carboxyvinyl)-D-glucosamine. Phosphoenolpyruvate + UDP-N-acetyl-alpha-D-glucosamine <=> UDP-N-acetyl-3-(1-carboxyvinyl)-D-glucosamine + Orthophosphate (R00660, EC 2.5.1.7). Catalysed by UDP-N-acetylglucosamine 1-carboxyvinyltransferase: murA (ACFWTX_04200).
6. UDP-N-acetyl-3-(1-carboxyvinyl)-D-glucosamine <=> UDP-N-acetylmuramate. Reaction R03191 or R03192.

Arginine biosynthesis, ornithine => arginine (module M00844, complete in this genome):
1. Carbamoyl phosphate + L-Ornithine <=> L-Citrulline. Carbamoyl phosphate + L-Ornithine <=> Orthophosphate + L-Citrulline (R01398, EC 2.1.3.3). Catalysed by ornithine carbamoyltransferase: argF (ACFWTX_03510).
2. L-Citrulline + L-Aspartate <=> N-(L-Arginino)succinate. ATP + L-Citrulline + L-Aspartate <=> AMP + Diphosphate + N-(L-Arginino)succinate (R01954, EC 6.3.4.5). Catalysed by argininosuccinate synthase: argG (ACFWTX_03505).
3. N-(L-Arginino)succinate <=> L-Arginine + Fumarate. N-(L-Arginino)succinate <=> Fumarate + L-Arginine (R01086, EC 4.3.2.1). Catalysed by argininosuccinate lyase: argH (ACFWTX_03500).

Histidine degradation, histidine => N-formiminoglutamate => glutamate (module M00045, partly present):
1. L-Histidine <=> Urocanate. Reaction R01168.
2. Urocanate <=> 4-Imidazolone-5-propanoate. 4-Imidazolone-5-propanoate <=> Urocanate + H2O (R02914, EC 4.2.1.49). Catalysed by urocanate hydratase: hutU (ACFWTX_04895).
3. 4-Imidazolone-5-propanoate <=> N-Formimino-L-glutamate. 4-Imidazolone-5-propanoate + H2O <=> N-Formimino-L-glutamate (R02288, EC 3.5.2.7). Catalysed by imidazolonepropionase: hutI (ACFWTX_04890).
4. N-Formimino-L-glutamate <=> N-Formyl-L-glutamate. Reaction R02286.
5. N-Formyl-L-glutamate <=> L-Glutamate. Reaction R00525.
Alternative to steps 4-5: N-Formimino-L-glutamate <=> L-Glutamate. 5-Formiminotetrahydrofolate + L-Glutamate <=> Tetrahydrofolate + N-Formimino-L-glutamate (R02287, EC 2.1.2.5). Catalysed by glutamate formiminotransferase / 5-formyltetrahydrofolate cyclo-ligase: ftcD (ACFWTX_04930).

Adenine ribonucleotide biosynthesis, IMP => ADP,ATP (module M00049, partly present):
1. IMP <=> N6-(1,2-Dicarboxyethyl)-AMP. GTP + IMP + L-Aspartate <=> GDP + Orthophosphate + N6-(1,2-Dicarboxyethyl)-AMP (R01135, EC 6.3.4.4). Catalysed by adenylosuccinate synthase: purA (ACFWTX_05945).
2. N6-(1,2-Dicarboxyethyl)-AMP <=> AMP. N6-(1,2-Dicarboxyethyl)-AMP <=> Fumarate + AMP (R01083, EC 4.3.2.2). Catalysed by adenylosuccinate lyase: purB (ACFWTX_05950).
3. AMP => ADP. Reaction R00127 or R00333.
4. ADP <=> ATP. Reaction R00331.

Further reactions:
Acetyl-[acyl-carrier protein] + Malonyl-[acyl-carrier protein] <=> Acetoacetyl-[acp]. Acetyl-[acyl-carrier protein] + Malonyl-[acyl-carrier protein] <=> Acetoacetyl-[acp] + CO2 + Acyl-carrier protein (R04355, EC 2.3.1.179). Catalysed by 3-oxoacyl-[acyl-carrier-protein] synthase II: fabF (ACFWTX_08855).
Butyryl-[acp] + Malonyl-[acyl-carrier protein] <=> 3-Oxohexanoyl-[acp]. Butyryl-[acp] + Malonyl-[acyl-carrier protein] <=> 3-Oxohexanoyl-[acp] + CO2 + Acyl-carrier protein (R04952, EC 2.3.1.179). Catalysed by 3-oxoacyl-[acyl-carrier-protein] synthase II: fabF.
Hexanoyl-[acp] + Malonyl-[acyl-carrier protein] <=> 3-Oxooctanoyl-[acp]. Hexanoyl-[acp] + Malonyl-[acyl-carrier protein] <=> 3-Oxooctanoyl-[acp] + CO2 + Acyl-carrier protein (R04957, EC 2.3.1.179). Catalysed by 3-oxoacyl-[acyl-carrier-protein] synthase II: fabF.
Octanoyl-[acp] + Malonyl-[acyl-carrier protein] <=> 3-Oxodecanoyl-[acp]. Octanoyl-[acp] + Malonyl-[acyl-carrier protein] <=> 3-Oxodecanoyl-[acp] + CO2 + Acyl-carrier protein (R04960, EC 2.3.1.179). Catalysed by 3-oxoacyl-[acyl-carrier-protein] synthase II: fabF.
Decanoyl-[acp] + Malonyl-[acyl-carrier protein] <=> 3-Oxododecanoyl-[acp]. Decanoyl-[acp] + Malonyl-[acyl-carrier protein] <=> 3-Oxododecanoyl-[acp] + CO2 + Acyl-carrier protein (R04963, EC 2.3.1.179). Catalysed by 3-oxoacyl-[acyl-carrier-protein] synthase II: fabF.
Dodecanoyl-[acyl-carrier protein] + Malonyl-[acyl-carrier protein] <=> 3-Oxotetradecanoyl-[acp]. Dodecanoyl-[acyl-carrier protein] + Malonyl-[acyl-carrier protein] <=> 3-Oxotetradecanoyl-[acp] + CO2 + Acyl-carrier protein (R04726, EC 2.3.1.179). Catalysed by 3-oxoacyl-[acyl-carrier-protein] synthase II: fabF.
Tetradecanoyl-[acp] + Malonyl-[acyl-carrier protein] <=> 3-Oxohexadecanoyl-[acp]. Tetradecanoyl-[acp] + Malonyl-[acyl-carrier protein] <=> 3-Oxohexadecanoyl-[acp] + CO2 + Acyl-carrier protein (R04968, EC 2.3.1.179). Catalysed by 3-oxoacyl-[acyl-carrier-protein] synthase II: fabF.
Fumarate <=> (S)-Malate. (S)-Malate <=> Fumarate + H2O (R01082, EC 4.2.1.2). Catalysed by fumarate hydratase, class II: fumC (ACFWTX_05905).
Acetyl-CoA <=> Pyruvate. 2 Reduced ferredoxin + Acetyl-CoA + CO2 + 2 H+ <=> 2 Oxidized ferredoxin + Pyruvate + CoA (R01196, EC 1.2.7.1). Catalysed by pyruvate-ferredoxin/flavodoxin oxidoreductase: nifJ (ACFWTX_08055).
Acetyl-CoA <=> Pyruvate. Pyruvate + CoA + Oxidized flavodoxin <=> Acetyl-CoA + CO2 + Reduced flavodoxin (R10866, EC 1.2.8.1). Catalysed by pyruvate-ferredoxin/flavodoxin oxidoreductase: nifJ.
3-Phospho-D-glyceroyl phosphate <=> D-Glyceraldehyde 3-phosphate. D-Glyceraldehyde 3-phosphate + Orthophosphate + NAD+ <=> 3-Phospho-D-glyceroyl phosphate + NADH + H+ (R01061, EC 1.2.1.12). Catalysed by glyceraldehyde 3-phosphate dehydrogenase (phosphorylating): gap (ACFWTX_10385).
6-(Hydroxymethyl)-7,8-dihydropterin <=> Dihydropteroate. 6-(Hydroxymethyl)-7,8-dihydropterin + 4-Aminobenzoate <=> Dihydropteroate + H2O (R03066, EC 2.5.1.15). Catalysed by dihydropteroate synthase: folP (ACFWTX_10585).
6-Hydroxymethyl-7,8-dihydropterin diphosphate <=> Dihydropteroate. 6-Hydroxymethyl-7,8-dihydropterin diphosphate + 4-Aminobenzoate <=> Diphosphate + Dihydropteroate (R03067, EC 2.5.1.15). Catalysed by dihydropteroate synthase: folP.
L-Methionine <=> S-Adenosyl-L-methionine. Orthophosphate + Diphosphate + S-Adenosyl-L-methionine <=> ATP + L-Methionine + H2O (R00177, EC 2.5.1.6). Catalysed by S-adenosylmethionine synthetase: metK (ACFWTX_07350).
5-Phospho-alpha-D-ribose 1-diphosphate + L-Glutamine <=> 5-Phosphoribosylamine. 5-Phosphoribosylamine + Diphosphate + L-Glutamate <=> L-Glutamine + 5-Phospho-alpha-D-ribose 1-diphosphate + H2O (R01072, EC 2.4.2.14). Catalysed by amidophosphoribosyltransferase: purF (ACFWTX_09845).
5'-Phosphoribosyl-N-formylglycinamide <=> 2-(Formamido)-N1-(5'-phosphoribosyl)acetamidine. ATP + 5'-Phosphoribosyl-N-formylglycinamide + L-Glutamine + H2O <=> ADP + Orthophosphate + 2-(Formamido)-N1-(5'-phosphoribosyl)acetamidine + L-Glutamate (R04463, EC 6.3.5.3). Catalysed by phosphoribosylformylglycinamidine synthase: purD (ACFWTX_10515).
1-(5'-Phosphoribosyl)-5-amino-4-(N-succinocarboxamide)-imidazole <=> 1-(5'-Phosphoribosyl)-5-amino-4-imidazolecarboxamide. 1-(5'-Phosphoribosyl)-5-amino-4-(N-succinocarboxamide)-imidazole <=> Fumarate + 1-(5'-Phosphoribosyl)-5-amino-4-imidazolecarboxamide (R04559, EC 4.3.2.2). Catalysed by adenylosuccinate lyase: purB.
Pyruvate <=> (S)-2-Acetolactate. (S)-2-Acetolactate + CO2 <=> 2 Pyruvate (R00226, EC 2.2.1.6). Catalysed by acetolactate synthase I/III small subunit: ilvN (ACFWTX_05695).
2-Oxobutanoate <=> (S)-2-Aceto-2-hydroxybutanoate. Pyruvate + 2-Oxobutanoate <=> (S)-2-Aceto-2-hydroxybutanoate + CO2 (R08648, EC 2.2.1.6). Catalysed by acetolactate synthase I/III small subunit: ilvN.
Phosphoenolpyruvate <=> Pyruvate. ATP + Pyruvate <=> ADP + Phosphoenolpyruvate (R00200, EC 2.7.1.40). Catalysed by pyruvate kinase: pyk (ACFWTX_08665).
UDP-N-acetyl-alpha-D-glucosamine <=> UDP-3-O-(3-hydroxytetradecanoyl)-N-acetylglucosamine. (3R)-3-Hydroxytetradecanoyl-[acyl-carrier protein] + UDP-N-acetyl-alpha-D-glucosamine <=> Acyl-carrier protein + UDP-3-O-(3-hydroxytetradecanoyl)-N-acetylglucosamine (R04567, EC 2.3.1.129). Catalysed by UDP-N-acetylglucosamine acyltransferase: lpxA (ACFWTX_04095).
UDP-2,3-bis(3-hydroxytetradecanoyl)glucosamine + Lipid X <=> Lipid A disaccharide. UDP-2,3-bis(3-hydroxytetradecanoyl)glucosamine + Lipid X <=> UDP + Lipid A disaccharide (R04606, EC 2.4.1.182). Catalysed by lipid-A-disaccharide synthase: lpxB (ACFWTX_04085).
L-Glutamate <=> L-Glutamyl-tRNA(Glu). tRNA(Glu) + L-Glutamate + ATP <=> L-Glutamyl-tRNA(Glu) + Diphosphate + AMP (R05578, EC 6.1.1.17, 6.1.1.24). Catalysed by glutamyl-tRNA synthetase: gltX (ACFWTX_08550); nondiscriminating glutamyl-tRNA synthetase: gltX (ACFWTX_09110).
Malonyl-[acp] methyl ester <=> 3-Ketoglutaryl-[acp] methyl ester. Malonyl-[acp] methyl ester + Malonyl-[acyl-carrier protein] <=> 3-Ketoglutaryl-[acp] methyl ester + CO2 + Acyl-carrier protein (R10115, EC 2.3.1.179). Catalysed by 3-oxoacyl-[acyl-carrier-protein] synthase II: fabF.
Glutaryl-[acp] methyl ester <=> 3-Ketopimeloyl-[acp] methyl ester. Glutaryl-[acp] methyl ester + Malonyl-[acyl-carrier protein] <=> 3-Ketopimeloyl-[acp] methyl ester + CO2 + Acyl-carrier protein (R10119, EC 2.3.1.179). Catalysed by 3-oxoacyl-[acyl-carrier-protein] synthase II: fabF.
Uridine <=> alpha-D-Ribose 1-phosphate. Uridine + Orthophosphate <=> Uracil + alpha-D-Ribose 1-phosphate (R01876, EC 2.4.2.3). Catalysed by uridine phosphorylase: udp (ACFWTX_07700).
GTP <=> 2,5-Diamino-6-(5-phospho-D-ribosylamino)pyrimidin-4(3H)-one. GTP + 4 H2O <=> Formate + 2,5-Diamino-6-(5-phospho-D-ribosylamino)pyrimidin-4(3H)-one + 2 Orthophosphate (R00425, EC 3.5.4.25). Catalysed by 3,4-dihydroxy 2-butanone 4-phosphate synthase / GTP cyclohydrolase II: ribA (ACFWTX_07655).
D-Ribulose 5-phosphate <=> L-3,4-Dihydroxybutan-2-one 4-phosphate. D-Ribulose 5-phosphate <=> L-3,4-Dihydroxybutan-2-one 4-phosphate + Formate (R07281, EC 4.1.99.12). Catalysed by 3,4-dihydroxy 2-butanone 4-phosphate synthase / GTP cyclohydrolase II: ribA.
5-Amino-6-(1-D-ribitylamino)uracil + L-3,4-Dihydroxybutan-2-one 4-phosphate <=> 6,7-Dimethyl-8-(D-ribityl)lumazine. 5-Amino-6-(1-D-ribitylamino)uracil + L-3,4-Dihydroxybutan-2-one 4-phosphate <=> 6,7-Dimethyl-8-(D-ribityl)lumazine + 2 H2O + Orthophosphate (R04457, EC 2.5.1.78). Catalysed by 6,7-dimethyl-8-ribityllumazine synthase: ribE (ACFWTX_07660).
L-Tyrosine <=> Iminoglycine. L-Tyrosine + S-Adenosyl-L-methionine + Reduced acceptor <=> Iminoglycine + 4-Cresol + 5'-Deoxyadenosine + L-Methionine + Acceptor (R10246, EC 4.1.99.19). Catalysed by 2-iminoacetate synthase: hydG (ACFWTX_05070).
3,4-Dihydroxy-L-phenylalanine <=> 4,5-seco-Dopa. 3,4-Dihydroxy-L-phenylalanine + Oxygen <=> 4,5-seco-Dopa (R08836, EC 1.13.11.-). Catalysed by 4,5-DOPA dioxygenase extradiol: ligB (ACFWTX_05585).
2-C-Methyl-D-erythritol 2,4-cyclodiphosphate <=> 1-Hydroxy-2-methyl-2-butenyl 4-diphosphate. 2-C-Methyl-D-erythritol 2,4-cyclodiphosphate + 2 Reduced ferredoxin <=> 1-Hydroxy-2-methyl-2-butenyl 4-diphosphate + H2O + 2 Oxidized ferredoxin (R08689, EC 1.17.7.1). Catalysed by (E)-4-hydroxy-3-methylbut-2-enyl-diphosphate synthase: ispG (ACFWTX_08930).
2-C-Methyl-D-erythritol 2,4-cyclodiphosphate <=> 1-Hydroxy-2-methyl-2-butenyl 4-diphosphate. 1-Hydroxy-2-methyl-2-butenyl 4-diphosphate + H2O + Oxidized flavodoxin <=> 2-C-Methyl-D-erythritol 2,4-cyclodiphosphate + Reduced flavodoxin (R10859, EC 1.17.7.3). Catalysed by (E)-4-hydroxy-3-methylbut-2-enyl-diphosphate synthase: ispG.
N-Acetyl-L-glutamate <=> N-Acetyl-L-glutamate 5-phosphate. ATP + N-Acetyl-L-glutamate <=> ADP + N-Acetyl-L-glutamate 5-phosphate (R02649, EC 2.7.2.8). Catalysed by acetylglutamate kinase: argB (ACFWTX_03520).
N-Acetyl-L-glutamate 5-phosphate <=> N-Acetyl-L-glutamate 5-semialdehyde. N-Acetyl-L-glutamate 5-semialdehyde + Orthophosphate + NADP+ <=> N-Acetyl-L-glutamate 5-phosphate + NADPH + H+ (R03443, EC 1.2.1.38). Catalysed by N-acetyl-gamma-glutamyl-phosphate reductase: argC (ACFWTX_01735).
Pantetheine 4'-phosphate <=> Dephospho-CoA. ATP + Pantetheine 4'-phosphate <=> Diphosphate + Dephospho-CoA (R03035, EC 2.7.7.3). Catalysed by pantetheine-phosphate adenylyltransferase: coaD (ACFWTX_08775).
2-Dehydro-3-deoxy-D-arabino-heptonate 7-phosphate <=> 3-Dehydroquinate. 2-Dehydro-3-deoxy-D-arabino-heptonate 7-phosphate <=> 3-Dehydroquinate + Orthophosphate (R03083, EC 4.2.3.4). Catalysed by 3-dehydroquinate synthase: aroB (ACFWTX_07995).
Acetyl phosphate <=> Acetyl-CoA. Acetyl-CoA + Orthophosphate <=> CoA + Acetyl phosphate (R00230, EC 2.3.1.8). Catalysed by phosphate acetyltransferase: pta (ACFWTX_09440).
D-Glucose 1-phosphate <=> UDP-glucose. UTP + D-Glucose 1-phosphate <=> Diphosphate + UDP-glucose (R00289, EC 2.7.7.9). Catalysed by UTP--glucose-1-phosphate uridylyltransferase: galU (ACFWTX_02620).
2-Oxo-3-hydroxy-4-phosphobutanoate <=> O-Phospho-4-hydroxy-L-threonine. O-Phospho-4-hydroxy-L-threonine + 2-Oxoglutarate <=> 2-Oxo-3-hydroxy-4-phosphobutanoate + L-Glutamate (R05085, EC 2.6.1.52). Catalysed by phosphoserine aminotransferase: serC (ACFWTX_05090).
L-Glutamine <=> Carbamoyl phosphate. 2 ATP + L-Glutamine + HCO3- + H2O <=> 2 ADP + Orthophosphate + L-Glutamate + Carbamoyl phosphate (R00575, EC 6.3.5.5). Catalysed by carbamoyl-phosphate synthase large subunit: carB (ACFWTX_09730); carbamoyl-phosphate synthase small subunit: carA (ACFWTX_09725).
Orotate + 5-Phospho-alpha-D-ribose 1-diphosphate <=> Orotidine 5'-phosphate. Orotidine 5'-phosphate + Diphosphate <=> Orotate + 5-Phospho-alpha-D-ribose 1-diphosphate (R01870, EC 2.4.2.10). Catalysed by orotate phosphoribosyltransferase: pyrE (ACFWTX_09750).
Orotidine 5'-phosphate <=> UMP. Orotidine 5'-phosphate <=> UMP + CO2 (R00965, EC 4.1.1.23). Catalysed by orotidine-5'-phosphate decarboxylase: pyrF (ACFWTX_09745).
8-Amino-7-oxononanoate <=> 7,8-Diaminononanoate. S-Adenosyl-L-methionine + 8-Amino-7-oxononanoate <=> S-Adenosyl-4-methylthio-2-oxobutanoate + 7,8-Diaminononanoate (R03231, EC 2.6.1.62). Catalysed by adenosylmethionine---8-amino-7-oxononanoate aminotransferase: bioA (ACFWTX_05775).
L-Threonine <=> 2-Oxobutanoate. L-Threonine <=> 2-Oxobutanoate + Ammonia (R00996, EC 4.3.1.19). Catalysed by threonine dehydratase: ilvA (ACFWTX_02655).
7,8-Dihydroneopterin 3'-triphosphate <=> 6-Pyruvoyltetrahydropterin. 7,8-Dihydroneopterin 3'-triphosphate <=> 6-Pyruvoyltetrahydropterin + Triphosphate (R04286, EC 4.2.3.12). Catalysed by 6-pyruvoyltetrahydropterin/6-carboxytetrahydropterin synthase: queD.
dUMP <=> dTMP. 5,10-Methylenetetrahydrofolate + dUMP + NADPH + H+ <=> Tetrahydrofolate + dTMP + NADP+ (R06613, EC 2.1.1.148). Catalysed by thymidylate synthase (FAD): thyX (ACFWTX_09125).
dTMP <=> dTDP. ATP + dTMP <=> ADP + dTDP (R02094, EC 2.7.4.9). Catalysed by dTMP kinase: tmk (ACFWTX_02325).
Chorismate <=> Anthranilate. Chorismate + Ammonia <=> Anthranilate + Pyruvate + H2O (R00985, EC 4.1.3.27). Catalysed by anthranilate synthase component I: trpE (ACFWTX_07200).
Chorismate <=> Anthranilate. Chorismate + L-Glutamine <=> Anthranilate + Pyruvate + L-Glutamate (R00986, EC 4.1.3.27). Catalysed by anthranilate synthase component I: trpE.
Sedoheptulose 7-phosphate <=> D-glycero-beta-D-manno-Heptose 7-phosphate (R05645, EC 5.3.1.28). Catalysed by D-sedoheptulose 7-phosphate isomerase: gmhA (ACFWTX_03940).
Iminoaspartate <=> Quinolinate. Quinolinate + 2 H2O + Orthophosphate <=> Iminoaspartate + Glycerone phosphate (R04292, EC 2.5.1.72). Catalysed by quinolinate synthase: nadA (ACFWTX_10365).
(R)-Pantoate + beta-Alanine <=> Pantothenate. ATP + (R)-Pantoate + beta-Alanine <=> AMP + Diphosphate + Pantothenate (R02473, EC 6.3.2.1). Catalysed by pantoate--beta-alanine ligase: panC (ACFWTX_01680).
Acetyl-CoA + Malonyl-[acyl-carrier protein] <=> Acetoacetyl-[acp]. Acetyl-CoA + Malonyl-[acyl-carrier protein] <=> Acetoacetyl-[acp] + CoA + CO2 (R10707, EC 2.3.1.180). Catalysed by 3-oxoacyl-[acyl-carrier-protein] synthase III: fabH (ACFWTX_08830).
L-Serine <=> Pyruvate. L-Serine <=> Pyruvate + Ammonia (R00220, EC 4.3.1.19). Catalysed by threonine dehydratase: ilvA.
dTDP-glucose <=> dTDP-4-oxo-6-deoxy-D-glucose. dTDP-glucose <=> dTDP-4-oxo-6-deoxy-D-glucose + H2O (R06513, EC 4.2.1.46). Catalysed by dTDP-glucose 4,6-dehydratase: rfbB (ACFWTX_03410), rfbB (ACFWTX_10165).
Xanthosine 5'-phosphate <=> GMP. ATP + Xanthosine 5'-phosphate + Ammonia <=> AMP + Diphosphate + GMP (R01230, EC 6.3.5.2). Catalysed by GMP synthase (glutamine-hydrolysing): guaA (ACFWTX_09190).
Xanthosine 5'-phosphate <=> GMP. ATP + Xanthosine 5'-phosphate + L-Glutamine + H2O <=> AMP + Diphosphate + GMP + L-Glutamate (R01231, EC 6.3.5.2). Catalysed by GMP synthase (glutamine-hydrolysing): guaA.
UTP <=> CTP. ATP + UTP + Ammonia <=> ADP + Orthophosphate + CTP (R00571, EC 6.3.4.2). Catalysed by CTP synthase: pyrG (ACFWTX_03755).
UTP <=> CTP. ATP + UTP + L-Glutamine + H2O <=> ADP + Orthophosphate + CTP + L-Glutamate (R00573, EC 6.3.4.2). Catalysed by CTP synthase: pyrG.
Agmatine <=> Putrescine. Agmatine + H2O <=> Putrescine + Urea (R01157, EC 3.5.3.11). Catalysed by agmatinase: speB (ACFWTX_06895).
3-Deoxy-D-manno-octulosonate <=> CMP-3-deoxy-D-manno-octulosonate. CTP + 3-Deoxy-D-manno-octulosonate <=> Diphosphate + CMP-3-deoxy-D-manno-octulosonate (R03351, EC 2.7.7.38). Catalysed by 3-deoxy-manno-octulosonate cytidylyltransferase (CMP-KDO synthetase): kdsB (ACFWTX_04070).
Sedoheptulose 7-phosphate <=> D-glycero-alpha-D-manno-Heptose 7-phosphate (R09769, EC 5.3.1.28). Catalysed by D-sedoheptulose 7-phosphate isomerase: gmhA.
3-Phosphonooxypyruvate <=> O-Phospho-L-serine. O-Phospho-L-serine + 2-Oxoglutarate <=> 3-Phosphonooxypyruvate + L-Glutamate (R04173, EC 2.6.1.52). Catalysed by phosphoserine aminotransferase: serC.
D-Ribose 5-phosphate <=> 5-Phospho-alpha-D-ribose 1-diphosphate. ATP + D-Ribose 5-phosphate <=> AMP + 5-Phospho-alpha-D-ribose 1-diphosphate (R01049, EC 2.7.6.1). Catalysed by ribose-phosphate pyrophosphokinase: prs (ACFWTX_02630).
Malonyl-[acyl-carrier protein] + Hexadecanoyl-[acp] <=> 3-Oxostearoyl-[acp]. Hexadecanoyl-[acp] + Malonyl-[acyl-carrier protein] <=> 3-Oxostearoyl-[acp] + Acyl-carrier protein + CO2 (R07762, EC 2.3.1.179). Catalysed by 3-oxoacyl-[acyl-carrier-protein] synthase II: fabF.
Pantetheine 4'-phosphate <=> Dephospho-CoA. Dephospho-CoA + H2O <=> Pantetheine 4'-phosphate + AMP (R03036, EC 3.6.1.9). Catalysed by nucleoside triphosphate diphosphatase: mazG (ACFWTX_03735).
Propanoyl-CoA <=> Propanoyl phosphate. Propanoyl-CoA + Orthophosphate <=> Propanoyl phosphate + CoA (R00921, EC 2.3.1.8). Catalysed by phosphate acetyltransferase: pta.
L-Glutamate <=> L-Glutamine. L-Glutamine + H2O <=> L-Glutamate + Ammonia (R00256, EC 3.5.1.2, 6.3.5.5). Catalysed by glutaminase: glsA (ACFWTX_05820); carbamoyl-phosphate synthase large subunit: carB; carbamoyl-phosphate synthase small subunit: carA.
L-Glutamate <=> D-Glutamate (R00260, EC 5.1.1.3). Catalysed by glutamate racemase: murI (ACFWTX_04460), murI (ACFWTX_06030).
Ammonia <=> Hydroxylamine. Ammonia + NAD+ + H2O <=> Hydroxylamine + NADH + H+ (R00143, EC 1.7.99.1). Catalysed by hydroxylamine reductase: hcp (ACFWTX_07725).
Pyruvate <=> Acetyl-CoA. Acetyl-CoA + Formate <=> CoA + Pyruvate (R00212, EC 2.3.1.54). Catalysed by formate C-acetyltransferase: pflB (ACFWTX_09315).
Phosphoenolpyruvate <=> Pyruvate. Nucleoside triphosphate + Pyruvate <=> NDP + Phosphoenolpyruvate (R02320, EC 2.7.1.40). Catalysed by pyruvate kinase: pyk.
D-Glutamate <=> D-Glutamine. D-Glutamine + H2O <=> D-Glutamate + Ammonia (R01579, EC 3.5.1.2). Catalysed by glutaminase: glsA.
GTP <=> GMP. GTP + H2O <=> GMP + Diphosphate (R00426, EC 3.6.1.9). Catalysed by nucleoside triphosphate diphosphatase: mazG.
GDP <=> GTP. GTP + Pyruvate <=> GDP + Phosphoenolpyruvate (R00430, EC 2.7.1.40). Catalysed by pyruvate kinase: pyk.
Guanine <=> GMP. GMP + Diphosphate <=> Guanine + 5-Phospho-alpha-D-ribose 1-diphosphate (R01229, EC 2.4.2.22, 2.4.2.8). Catalysed by hypoxanthine phosphoribosyltransferase: hpt (ACFWTX_03050); xanthine phosphoribosyltransferase: xpt (ACFWTX_06210).
Xanthine <=> Xanthosine 5'-phosphate. Xanthosine 5'-phosphate + Diphosphate <=> Xanthine + 5-Phospho-alpha-D-ribose 1-diphosphate (R02142, EC 2.4.2.22, 2.4.2.8). Catalysed by hypoxanthine phosphoribosyltransferase: hpt; xanthine phosphoribosyltransferase: xpt.
Tetrahydrofolate <=> Folinic acid. Folinic acid + L-Glutamate <=> Tetrahydrofolate + N-Formyl-L-glutamate (R03189, EC 2.1.2.5). Catalysed by glutamate formiminotransferase / 5-formyltetrahydrofolate cyclo-ligase: ftcD.
Folinic acid <=> 5,10-Methenyltetrahydrofolate. ATP + Folinic acid + H+ <=> ADP + Orthophosphate + 5,10-Methenyltetrahydrofolate (R02301, EC 6.3.3.2). Catalysed by glutamate formiminotransferase / 5-formyltetrahydrofolate cyclo-ligase: ftcD.
Tetrahydrofolate <=> 10-Formyltetrahydrofolate. L-Methionyl-tRNA + 10-Formyltetrahydrofolate <=> Tetrahydrofolate + N-Formylmethionyl-tRNA (R03940, EC 2.1.2.9). Catalysed by methionyl-tRNA formyltransferase: fmt (ACFWTX_07365).
ATP <=> AMP. ATP + H2O <=> AMP + Diphosphate (R00087, EC 3.6.1.9). Catalysed by nucleoside triphosphate diphosphatase: mazG.
dATP <=> dADP. dATP + Pyruvate <=> dADP + Phosphoenolpyruvate (R01138, EC 2.7.1.40). Catalysed by pyruvate kinase: pyk.
IMP <=> Hypoxanthine. IMP + Diphosphate <=> Hypoxanthine + 5-Phospho-alpha-D-ribose 1-diphosphate (R01132, EC 2.4.2.8). Catalysed by hypoxanthine phosphoribosyltransferase: hpt.
2-Oxobutanoate <=> Propanoyl-CoA. 2-Oxobutanoate + CoA <=> Propanoyl-CoA + Formate (R06987, EC 2.3.1.54). Catalysed by formate C-acetyltransferase: pflB.
CTP <=> CMP. CTP + H2O <=> CMP + Diphosphate (R00515, EC 3.6.1.9). Catalysed by nucleoside triphosphate diphosphatase: mazG.
dUDP <=> dUMP. ATP + dUMP <=> ADP + dUDP (R02098, EC 2.7.4.9). Catalysed by dTMP kinase: tmk.
UMP <=> UTP. UTP + H2O <=> UMP + Diphosphate (R00662, EC 3.6.1.9). Catalysed by nucleoside triphosphate diphosphatase: mazG.
UMP <=> Uracil. UMP + Diphosphate <=> Uracil + 5-Phospho-alpha-D-ribose 1-diphosphate (R00966, EC 2.4.2.9). Catalysed by pyrimidine operon attenuation protein / uracil phosphoribosyltransferase: pyrR (ACFWTX_03145).
L-Homocysteine <=> L-Methionine. S-Methyl-L-methionine + L-Homocysteine <=> 2 L-Methionine (R11063, EC 2.1.1.10). Catalysed by homocysteine S-methyltransferase: mmuM (ACFWTX_09415).
UDP-N-acetylmuramoyl-L-alanyl-gamma-D-glutamyl-meso-2,6-diaminopimelate <=> UDP-N-acetylmuramoyl-L-alanyl-D-glutamyl-6-carboxy-L-lysyl-D-alanyl-D-alanine. ATP + UDP-N-acetylmuramoyl-L-alanyl-gamma-D-glutamyl-meso-2,6-diaminopimelate + D-Alanyl-D-alanine <=> ADP + Orthophosphate + UDP-N-acetylmuramoyl-L-alanyl-D-glutamyl-6-carboxy-L-lysyl-D-alanyl-D-alanine (R04617, EC 6.3.2.10). Catalysed by UDP-N-acetylmuramoyl-tripeptide--D-alanyl-D-alanine ligase: ACFWTX_09780.
UDP-N-acetylmuramoyl-L-alanyl-D-glutamyl-6-carboxy-L-lysyl-D-alanyl-D-alanine <=> Undecaprenyl-diphospho-N-acetylmuramoyl-L-alanyl-D-glutamyl-meso-2,6-diaminopimeloyl-D-alanyl-D-alanine. UDP-N-acetylmuramoyl-L-alanyl-D-glutamyl-6-carboxy-L-lysyl-D-alanyl-D-alanine + di-trans,poly-cis-Undecaprenyl phosphate <=> UMP + Undecaprenyl-diphospho-N-acetylmuramoyl-L-alanyl-D-glutamyl-meso-2,6-diaminopimeloyl-D-alanyl-D-alanine (R05630, EC 2.7.8.13). Catalysed by phospho-N-acetylmuramoyl-pentapeptide-transferase: mraY (ACFWTX_09785).
UDP-glucose <=> D-Glucose 1-phosphate. UDP-glucose + H2O <=> UMP + D-Glucose 1-phosphate (R00287, EC 3.6.1.9). Catalysed by nucleoside triphosphate diphosphatase: mazG.
Nicotinate D-ribonucleotide <=> Nicotinate. Nicotinate D-ribonucleotide + Diphosphate + ADP + Orthophosphate <=> Nicotinate + 5-Phospho-alpha-D-ribose 1-diphosphate + ATP + H2O + H+ (R01724, EC 6.3.4.21). Catalysed by nicotinate phosphoribosyltransferase: pncB (ACFWTX_09360).
Nicotinate D-ribonucleotide <=> Deamino-NAD+. Deamino-NAD+ + H2O <=> AMP + Nicotinate D-ribonucleotide (R03004, EC 3.6.1.9). Catalysed by nucleoside triphosphate diphosphatase: mazG.
dGDP <=> dGTP. dGTP + Pyruvate <=> dGDP + Phosphoenolpyruvate (R01858, EC 2.7.1.40). Catalysed by pyruvate kinase: pyk.
dTTP <=> dTMP. dTTP + H2O <=> dTMP + Diphosphate (R11323, EC 3.6.1.9). Catalysed by nucleoside triphosphate diphosphatase: mazG.
N-Acetyl-D-glucosamine 6-phosphate <=> N-Acetylmuramic acid 6-phosphate. (R)-Lactate + N-Acetyl-D-glucosamine 6-phosphate <=> N-Acetylmuramic acid 6-phosphate + H2O (R08555, EC 4.2.1.126). Catalysed by N-acetylmuramic acid 6-phosphate etherase: murQ (ACFWTX_06735).
Cys-Gly <=> Glycine + L-Cysteine. Cys-Gly + H2O <=> L-Cysteine + Glycine (R00899, EC 3.4.13.-). Catalysed by dipeptidase D: ACFWTX_04435.
R-S-Cysteinylglycine <=> S-Substituted L-cysteine. R-S-Cysteinylglycine + H2O <=> S-Substituted L-cysteine + Glycine (R04951, EC 3.4.13.-). Catalysed by dipeptidase D: ACFWTX_04435.
ITP <=> IMP. ITP + H2O <=> IMP + Diphosphate (R00720, EC 3.6.1.66, 3.6.1.8). Catalysed by nucleoside triphosphate diphosphatase: mazG.
Nicotinamide D-ribonucleotide <=> NAD+. NAD+ + H2O <=> AMP + Nicotinamide D-ribonucleotide (R00103, EC 3.6.1.9). Catalysed by nucleoside triphosphate diphosphatase: mazG.
Deoxyuridine <=> Uracil. Deoxyuridine + Orthophosphate <=> Uracil + 2-Deoxy-D-ribose 1-phosphate (R02484, EC 2.4.2.3). Catalysed by uridine phosphorylase: udp.
UDP-N-acetylmuramoyl-L-alanyl-gamma-D-glutamyl-L-lysine <=> UDPMurNAc(oyl-L-Ala-D-gamma-Glu-L-Lys-D-Ala-D-Ala). ATP + UDP-N-acetylmuramoyl-L-alanyl-gamma-D-glutamyl-L-lysine + D-Alanyl-D-alanine <=> ADP + Orthophosphate + UDPMurNAc(oyl-L-Ala-D-gamma-Glu-L-Lys-D-Ala-D-Ala) (R04573, EC 6.3.2.10). Catalysed by UDP-N-acetylmuramoyl-tripeptide--D-alanyl-D-alanine ligase: ACFWTX_09780.
UDPMurNAc(oyl-L-Ala-D-gamma-Glu-L-Lys-D-Ala-D-Ala) <=> MurAc(oyl-L-Ala-D-gamma-Glu-L-Lys-D-Ala-D-Ala)-diphospho-undecaprenol. UDPMurNAc(oyl-L-Ala-D-gamma-Glu-L-Lys-D-Ala-D-Ala) + di-trans,poly-cis-Undecaprenyl phosphate <=> UMP + MurAc(oyl-L-Ala-D-gamma-Glu-L-Lys-D-Ala-D-Ala)-diphospho-undecaprenol (R05629, EC 2.7.8.13). Catalysed by phospho-N-acetylmuramoyl-pentapeptide-transferase: mraY.
Carbamate <=> Carbamoyl phosphate. ATP + Carbamate <=> ADP + Carbamoyl phosphate (R01395, EC 6.3.5.5). Catalysed by carbamoyl-phosphate synthase large subunit: carB; carbamoyl-phosphate synthase small subunit: carA.
Glutaminyl-tRNA <=> L-Glutamyl-tRNA(Gln). Glutaminyl-tRNA + L-Glutamate + Orthophosphate + ADP <=> L-Glutamyl-tRNA(Gln) + L-Glutamine + ATP + H2O (R03905, EC 6.3.5.7). Catalysed by aspartyl-tRNA(Asn)/glutamyl-tRNA(Gln) amidotransferase subunit B: gatB (ACFWTX_04505).
L-Glutamyl-tRNA(Gln) <=> L-Glutamate. ATP + L-Glutamate + tRNA(Gln) <=> AMP + Diphosphate + L-Glutamyl-tRNA(Gln) (R03651, EC 6.1.1.24). Catalysed by nondiscriminating glutamyl-tRNA synthetase: gltX.
2-Hydroxyglutarate <=> 2-Hydroxyglutaryl-CoA. Acetyl-CoA + 2-Hydroxyglutarate <=> Acetate + 2-Hydroxyglutaryl-CoA (R04000, EC 2.8.3.12). Catalysed by glutaconate CoA-transferase, subunit A: gctA (ACFWTX_04770); glutaconate CoA-transferase, subunit B: gctB (ACFWTX_04765).
Acyl-[acyl-carrier protein] + Malonyl-[acyl-carrier protein] <=> 3-Oxoacyl-[acyl-carrier protein] + CO2 + Acyl-carrier protein (R02768, EC 2.3.1.179). Catalysed by 3-oxoacyl-[acyl-carrier-protein] synthase II: fabF.

Other genes on the map:
atpE (ACFWTX_04240): F-type H+-transporting ATPase subunit c [K02110]
atpA (ACFWTX_04230): F-type H+/Na+-transporting ATPase subunit alpha [K02111; EC 7.1.2.2, 7.2.2.1]
atpD (ACFWTX_04220): F-type H+/Na+-transporting ATPase subunit beta [K02112; EC 7.1.2.2, 7.2.2.1]
atpC (ACFWTX_04215): F-type H+-transporting ATPase subunit epsilon [K02114]
atpG (ACFWTX_04225): F-type H+-transporting ATPase subunit gamma [K02115]
mrdA (ACFWTX_04800): penicillin-binding protein 2 [K05515; EC 3.4.16.4]

Modules complete in this genome:
Lysine biosynthesis, DAP aminotransferase pathway, aspartate => lysine (M00527)
ADP-LDmanHep biosynthesis, sedoheptulose-7P => ADP-LDmanHep (M00064)
PRPP biosynthesis, ribose-5P => PRPP (M00005)
Isoleucine biosynthesis, threonine => 2-oxobutanoate => isoleucine (M00570)
Phosphate acetyltransferase-acetate kinase pathway, acetyl-CoA => acetate (M00579)
Pyruvate oxidation, pyruvate => acetyl-CoA (M00307)
Arginine biosynthesis, ornithine => arginine (M00844)
UDP-GlcNAc biosynthesis, prokaryotes, Fru-6P => UDP-GlcNAc (M00909)
UDP-MurNAc biosynthesis, Fru-6P => UDP-MurNAc (M00995)
PreQ1 biosynthesis, GTP => 7-Aminomethyl-7-deazaguanine (M00988)
